MetaCyc:UMP biosynthesis I in an organism or community that the file does not name
Subsystem of Model Exported from COBRA Toolbox (emilpaulitz/PCM), a genome-scale metabolic model of an organism or community that the file does not name. It holds 4 reactions and 7 genes.

reaction | equation | compartment | EC | gene rule | PMID
CBPS_h: CBP synthase | H2O, water + 2 Adenosine 5-triphosphate + Glutamine + Bicarbonate -> 2 Adenosine 5-diphosphate + Orthophosphate + Glutamate + 2 H+, proton + Carbamoyl phosphate | chloroplast | 6.3.5.5 | lcl_NC_053043.1_prot_XP_003597156.1_4120 and At3g27740 | -
R01870: orotidine-5'-phosphate:diphosphate phospho-alpha-D-ribosyl-transferase | Diphosphate, Pyrophosphate + Orotidine 5'-phosphate <-> 2 H+, proton + 5-Phosphoribosyl 1-pyrophosphate + Orotate | chloroplast | 2.4.2.10 | Potri.003G198500 or Potri.001G026300 | -
R01397: carbamoyl-phosphate:L-aspartate carbamoyltransferase | Aspartate + Carbamoyl phosphate -> Orthophosphate + H+, proton + N-Carbamoyl-L-aspartate | chloroplast | 2.1.3.2 | LOC11426800 or lcl_NC_053045.1_prot_XP_003608511.2_4450 or lcl_NC_053046.1_prot_XP_003617619.1_4385 | -
R00965: orotidine-5'-phosphate carboxy-lyase (UMP-forming) | Orotidine 5'-phosphate -> CO2, carbon dioxide + 2 H+, proton + Uridine 5-phosphate | chloroplast | 4.1.1.23 | Potri.003G198500 or Potri.001G026300 | -